One subsystem of Path2Models BMID000000142836, a genome-scale metabolic model of Clostridium botulinum (strain H04402 065 / Type A5): 2 reactions and 1 gene.
The model assigns no subsystems; reactions are grouped by the KEGG pathway of their KEGG reaction, so a group may be only a fragment of its pathway. Arrows are two-way because the pipeline did not curate directions.

1. Glycocholate amidohydrolase, EC 3.5.1.24
   glycocholate + H2O <-> glycine + cholate  (intracellular)
   Genes: H04402_02216

2. Taurocholate amidohydrolase, EC 3.5.1.24
   H2O + Taurocholate <-> taurine + cholate  (intracellular)
   Genes: H04402_02216

Subsystem: Primary bile acid biosynthesis